H2S transport in Arabidopsis thaliana
Subsystem of manualGapfilling (sysbiolux/ISB705MetabolicNetworkModeling), a genome-scale metabolic model of Arabidopsis thaliana. It holds 1 reaction.

Boundary reactions, unknownCompartment3, enters the system: Hydrogen sulfide_c.